Transport reactions in Homo sapiens (part 18 of 22)
Subsystem of blankName (saracardoso/Metabolic_Models), a genome-scale metabolic model of Homo sapiens. It holds 4034 reactions and 586 genes.

3166. Transport of TyrAspArg, Extracellular
   H+ [extracellular] + Tyrosyl-Aspartyl-Arginine [extracellular] => H+ [cytosol] + Tyrosyl-Aspartyl-Arginine [cytosol]
   Genes: SLC15A1 or SLC15A2 Closed in the default model.

3167. Transport of TyrCysGly, Extracellular
   H+ [extracellular] + Tyrosyl-Cysteinyl-Glycine [extracellular] => H+ [cytosol] + Tyrosyl-Cysteinyl-Glycine [cytosol]
   Genes: SLC15A1 or SLC15A2 Closed in the default model.

3168. Transport of TyrCysThr, Extracellular
   H+ [extracellular] + Tyrosyl-Cysteinyl-Threonine [extracellular] => H+ [cytosol] + Tyrosyl-Cysteinyl-Threonine [cytosol]
   Genes: SLC15A1 or SLC15A2 Closed in the default model.

3169. Transport of TyrGlu, Extracellular
   H+ [extracellular] + Tyrosyl-Glutamate [extracellular] => H+ [cytosol] + Tyrosyl-Glutamate [cytosol]
   Genes: SLC15A1 or SLC15A2 Closed in the default model.

3170. Transport of TyrLeuArg, Extracellular
   H+ [extracellular] + Tyrosyl-Leucyl-Arginine [extracellular] => H+ [cytosol] + Tyrosyl-Leucyl-Arginine [cytosol]
   Genes: SLC15A1 or SLC15A2 Closed in the default model.

3171. Transport of TyrPhetyr, Extracellular
   H+ [extracellular] + Tyrosyl-Phenylalanyl-Tyrosine [extracellular] => H+ [cytosol] + Tyrosyl-Phenylalanyl-Tyrosine [cytosol]
   Genes: SLC15A1 or SLC15A2 Closed in the default model.

3172. Transport of TyrThr, Extracellular
   H+ [extracellular] + Tyrosyl-Threonine [extracellular] => H+ [cytosol] + Tyrosyl-Threonine [cytosol]
   Genes: SLC15A1 or SLC15A2 Closed in the default model.

3173. Transport of TyrTrpPhe, Extracellular
   H+ [extracellular] + Tyrosyl-Tryptophanyl-Phenylalanine [extracellular] => H+ [cytosol] + Tyrosyl-Tryptophanyl-Phenylalanine [cytosol]
   Genes: SLC15A1 or SLC15A2 Closed in the default model.

3174. Transport of Tyrtyr, Extracellular
   H+ [extracellular] + Tyrosyl-Tyrosine [extracellular] => H+ [cytosol] + Tyrosyl-Tyrosine [cytosol]
   Genes: SLC15A1 or SLC15A2 Closed in the default model.

3175. Transport of TyrValMet, Extracellular
   H+ [extracellular] + Tyrosyl-Valyl-Methionine [extracellular] => H+ [cytosol] + Tyrosyl-Valyl-Methionine [cytosol]
   Genes: SLC15A1 or SLC15A2 Closed in the default model.

3176. Transport of ValArgGly, Extracellular
   H+ [extracellular] + Valyl-Arginyl-Glycine [extracellular] => H+ [cytosol] + Valyl-Arginyl-Glycine [cytosol]
   Genes: SLC15A1 or SLC15A2 Closed in the default model.

3177. Transport of ValHisAsn, Extracellular
   H+ [extracellular] + Valyl-Histidyl-Asparagine [extracellular] => H+ [cytosol] + Valyl-Histidyl-Asparagine [cytosol]
   Genes: SLC15A1 or SLC15A2 Closed in the default model.

3178. Transport of ValLeuPhe, Extracellular
   H+ [extracellular] + Valyl-Leucyl-Phenylalanine [extracellular] => H+ [cytosol] + Valyl-Leucyl-Phenylalanine [cytosol]
   Genes: SLC15A1 or SLC15A2 Closed in the default model.

3179. Transport of ValLystyr, Extracellular
   H+ [extracellular] + Valyl-Lysyl-Tyrosine [extracellular] => H+ [cytosol] + Valyl-Lysyl-Tyrosine [cytosol]
   Genes: SLC15A1 or SLC15A2 Closed in the default model.

3180. Transport of ValPheArg, Extracellular
   H+ [extracellular] + Valyl-Phenylalanyl-Arginine [extracellular] => H+ [cytosol] + Valyl-Phenylalanyl-Arginine [cytosol]
   Genes: SLC15A1 or SLC15A2 Closed in the default model.

3181. Transport of ValProTrp, Extracellular
   H+ [extracellular] + Valyl-Prolyl-Tryptophan [extracellular] => H+ [cytosol] + Valyl-Prolyl-Tryptophan [cytosol]
   Genes: SLC15A1 or SLC15A2 Closed in the default model.

3182. Transport of ValSerArg, Extracellular
   H+ [extracellular] + Valyl-Seryl-Arginine [extracellular] => H+ [cytosol] + Valyl-Seryl-Arginine [cytosol]
   Genes: SLC15A1 or SLC15A2 Closed in the default model.

3183. Transport of ValTrpPhe, Extracellular
   H+ [extracellular] + Valyl-Tryptophanyl-Phenylalanine [extracellular] => H+ [cytosol] + Valyl-Tryptophanyl-Phenylalanine [cytosol]
   Genes: SLC15A1 or SLC15A2 Closed in the default model.

3184. Transport of ValTrpVal, Extracellular
   H+ [extracellular] + Valyl-Tryptophanyl-Valine [extracellular] => H+ [cytosol] + Valyl-Tryptophanyl-Valine [cytosol]
   Genes: SLC15A1 or SLC15A2 Closed in the default model.

3185. Transport of ValVal, Extracellular
   H+ [extracellular] + Valyl-Valine [extracellular] => H+ [cytosol] + Valyl-Valine [cytosol]
   Genes: SLC15A1 or SLC15A2 Closed in the default model.

3186. Transport of TrpGlyAsp, Extracellular
   H+ [extracellular] + Tryptophanyl-Glycyl-Aspartate [extracellular] => H+ [cytosol] + Tryptophanyl-Glycyl-Aspartate [cytosol]
   Genes: SLC15A1 or SLC15A2 Closed in the default model.

3187. Transport of 1-Gamma-Linolenoyl-Cholesterol, Cholesterol-Ester (18:3, Delta 6, 9, 12)
   1-Gamma-Linolenoyl-Cholesterol, Cholesterol-Ester (18:3, Delta 6, 9, 12) [extracellular] => 1-Gamma-Linolenoyl-Cholesterol, Cholesterol-Ester (18:3, Delta 6, 9, 12) [cytosol] Closed in the default model.

3188. Intracellular Transport of 1-Gamma-Linolenoyl-Cholesterol, Cholesterol-Ester (18:3, Delta 6, 9, 12)
   1-Gamma-Linolenoyl-Cholesterol, Cholesterol-Ester (18:3, Delta 6, 9, 12) [cytosol] => 1-Gamma-Linolenoyl-Cholesterol, Cholesterol-Ester (18:3, Delta 6, 9, 12) [lysosome] Closed in the default model.

3189. Transport of 1-Gamma-Linolenoyl-Cholesterol, Cholesterol-Ester (18:2, Delta 9, 12)
   1-Linoleoyl-Cholesterol, Cholesterol-Ester (18:2, Delta 9, 12) [extracellular] => 1-Linoleoyl-Cholesterol, Cholesterol-Ester (18:2, Delta 9, 12) [cytosol] Closed in the default model.

3190. Intracellular Transport of 1-Linoleoyl-Cholesterol, Cholesterol-Ester (18:2, Delta 9, 12)
   1-Linoleoyl-Cholesterol, Cholesterol-Ester (18:2, Delta 9, 12) [cytosol] => 1-Linoleoyl-Cholesterol, Cholesterol-Ester (18:2, Delta 9, 12) [lysosome] Closed in the default model.

3191. Transport of 1-Vaccenoyl-Cholesterol, Cholesterol-Ester (18:1, Delta 11)
   1-Vaccenoyl-Cholesterol, Cholesterol-Ester (18:1, Delta 11) [extracellular] => 1-Vaccenoyl-Cholesterol, Cholesterol-Ester (18:1, Delta 11) [cytosol] Closed in the default model.

3192. Intracellular Transport of 1-Vaccenoyl-Cholesterol, Cholesterol-Ester (18:1, Delta 11)
   1-Vaccenoyl-Cholesterol, Cholesterol-Ester (18:1, Delta 11) [cytosol] => 1-Vaccenoyl-Cholesterol, Cholesterol-Ester (18:1, Delta 11) [lysosome] Closed in the default model.

3193. Transport of 1-Timnodnoyl-Cholesterol, Cholesterol-Ester (20:5, Delta 5, 8, 11, 14, 17)
   1-Timnodnoyl-Cholesterol, Cholesterol-Ester (20:5, Delta 5,8,11,14,17) [extracellular] => 1-Timnodnoyl-Cholesterol, Cholesterol-Ester (20:5, Delta 5,8,11,14,17) [cytosol] Closed in the default model.

3194. Intracellular Transport of 1-Timnodnoyl-Cholesterol, Cholesterol-Ester (20:5, Delta 5, 8, 11, 14, 17)
   1-Timnodnoyl-Cholesterol, Cholesterol-Ester (20:5, Delta 5,8,11,14,17) [cytosol] => 1-Timnodnoyl-Cholesterol, Cholesterol-Ester (20:5, Delta 5,8,11,14,17) [lysosome] Closed in the default model.

3195. Transport of Cholesteryl Arachidonate, Cholesterol-Ester (20:4, Delta 5, 8, 11, 14)
   Cholesteryl Arachidonate, Cholesterol-Ester (20:4, Delta 5,8,11,14) [extracellular] => Cholesteryl Arachidonate, Cholesterol-Ester (20:4, Delta 5,8,11,14) [cytosol] Closed in the default model.

3196. Intracellular Transport of Cholesteryl Arachidonate, Cholesterol-Ester (20:4, Delta 5, 8, 11, 14)
   Cholesteryl Arachidonate, Cholesterol-Ester (20:4, Delta 5,8,11,14) [cytosol] => Cholesteryl Arachidonate, Cholesterol-Ester (20:4, Delta 5,8,11,14) [lysosome] Closed in the default model.

3197. Transport of Cholesteryl Docosahexanoate, Cholesterol-Ester (22:6, Delta 4, 7, 10, 13, 16, 19)
   Cholesteryl Docosahexanoate, Cholesterol-Ester (22:6, Delta 4,7,10,13,16,19) [extracellular] => Cholesteryl Docosahexanoate, Cholesterol-Ester (22:6, Delta 4,7,10,13,16,19) [cytosol] Closed in the default model.

3198. Intracellular Transport of Cholesteryl Docosahexanoate, Cholesterol-Ester (22:6, Delta 4, 7, 10, 13, 16, 19)
   Cholesteryl Docosahexanoate, Cholesterol-Ester (22:6, Delta 4,7,10,13,16,19) [cytosol] => Cholesteryl Docosahexanoate, Cholesterol-Ester (22:6, Delta 4,7,10,13,16,19) [lysosome] Closed in the default model.

3199. Transport of 3-Hydroxy Butyryl Carnitine
   3-Hydroxy Butyryl Carnitine [extracellular] <=> 3-Hydroxy Butyryl Carnitine [cytosol]

3200. Transport of 3-Hydroxydodecanoylcarnitine
   3-Hydroxydodecanoylcarnitine [extracellular] <=> 3-Hydroxydodecanoylcarnitine [cytosol]

3201. Transport of 3-Hydroxydecanoylcarnitine
   3-Hydroxydecanoylcarnitine [extracellular] <=> 3-Hydroxydecanoylcarnitine [cytosol]

3202. Transport of 3-Hydroxyhexadecenoylcarnitine
   3-Hydroxyhexadecenoylcarnitine [extracellular] <=> 3-Hydroxyhexadecenoylcarnitine [cytosol]

3203. Transport of 3-Hydroxyhexadecanoylcarnitine
   3-Hydroxyhexadecanoylcarnitine [extracellular] <=> 3-Hydroxyhexadecanoylcarnitine [cytosol]

3204. Transport of 3-Hydroxy-Isovaleryl Carnitine
   3-Hydroxy-Isovaleryl Carnitine [extracellular] <=> 3-Hydroxy-Isovaleryl Carnitine [cytosol]

3205. Transport of 3-Hydroxyoctadecadienoylcarnitine
   3-Hydroxyoctadecadienoylcarnitine [extracellular] <=> 3-Hydroxyoctadecadienoylcarnitine [cytosol]

3206. Transport of 3-Hydroxyoctadecanoyl Carnitine
   3-Hydroxyoctadecanoyl Carnitine [extracellular] <=> 3-Hydroxyoctadecanoyl Carnitine [cytosol]

3207. Transport of 3-Hydroxy-Octadecenoyl Carnitine
   3-Hydroxy-Octadecenoyl Carnitine [extracellular] => 3-Hydroxy-Octadecenoyl Carnitine [cytosol] Closed in the default model.

3208. Transport of 3-Hydroxy-Tetradecanoyl Carnitine
   3-Hydroxy-Tetradecanoyl Carnitine [extracellular] <=> 3-Hydroxy-Tetradecanoyl Carnitine [cytosol]

3209. Transport of 3-Hydroxy Tetradecenoyl-7-Carnitine
   3-Hydroxy Tetradecenoyl-7-Carnitine [extracellular] <=> 3-Hydroxy Tetradecenoyl-7-Carnitine [cytosol]

3210. Transport of 3-Hydroxy Trans7, 10-Hexadecadienoyl Carnitine
   3-Hydroxy Trans7,10-Hexadecadienoyl Carnitine [extracellular] <=> 3-Hydroxy Trans7,10-Hexadecadienoyl Carnitine [cytosol]

3211. Transport of 3-Hydroxy Trans5, 8Tetradecadienoyl Carnitine
   3-Hydroxy Trans5,8Tetradecadienoyl Carnitine [extracellular] <=> 3-Hydroxy Trans5,8Tetradecadienoyl Carnitine [cytosol]

3212. Transport of Decenoyl Carnitine
   Decenoyl Carnitine [extracellular] => Decenoyl Carnitine [cytosol] Closed in the default model.

3213. Transport of Decanoyl Carnitine
   Decanoyl Carnitine [extracellular] <=> Decanoyl Carnitine [cytosol]

3214. Transport of Sebacoyl Carnitine
   Sebacoyl Carnitine [extracellular] => Sebacoyl Carnitine [cytosol] Closed in the default model.

3215. Transport of Dodecanedioyl Carnitine
   Dodecanedioyl Carnitine [extracellular] <=> Dodecanedioyl Carnitine [cytosol]

3216. Transport of Hexadecanedioic Acid Mono-L-Carnitine Ester
   Hexadecanedioic Acid Mono-L-Carnitine Ester [extracellular] <=> Hexadecanedioic Acid Mono-L-Carnitine Ester [cytosol]

3217. Transport of Malonyl Carnitine
   Malonyl Carnitine [extracellular] => Malonyl Carnitine [cytosol] Closed in the default model.

3218. Transport of Succinyl Carnitine
   Succinyl Carnitine [extracellular] => Succinyl Carnitine [cytosol] Closed in the default model.

3219. Transport of Tiglyl Carnitine
   Tiglyl Carnitine [extracellular] <=> Tiglyl Carnitine [cytosol]

3220. Transport of Glutaryl Carnitine
   Glutaryl Carnitine [extracellular] <=> Glutaryl Carnitine [cytosol]

3221. Transport of Adipoyl Carnitine
   Adipoyl Carnitine [extracellular] <=> Adipoyl Carnitine [cytosol]

3222. Transport of Octenoyl Carnitine
   Octenoyl Carnitine [extracellular] => Octenoyl Carnitine [cytosol] Closed in the default model.

3223. Transport of Octanoyl Carnitine
   L-octanoylcarnitine [extracellular] <=> L-octanoylcarnitine [cytosol]

3224. Transport of Suberyl Carnitine
   Suberyl Carnitine [extracellular] <=> Suberyl Carnitine [cytosol]

3225. Transport of Lauroyl Carnitine
   Lauroyl Carnitine [extracellular] => Lauroyl Carnitine [cytosol] Closed in the default model.

3226. Transport of Dodecenoyl Carnitine
   Dodecenoyl Carnitine [extracellular] => Dodecenoyl Carnitine [cytosol] Closed in the default model.

3227. Transport of Decadienoyl Carnitine
   Decadienoyl Carnitine [extracellular] => Decadienoyl Carnitine [cytosol] Closed in the default model.

3228. Transport of Isovaleryl Carnitine
   Isovaleryl Carnitine [extracellular] <=> Isovaleryl Carnitine [cytosol]

3229. Transport of Tetradecadienoyl Carnitine
   Tetradecadienoyl Carnitine [extracellular] => Tetradecadienoyl Carnitine [cytosol] Closed in the default model.

3230. Transport of Tetradecenoyl Carnitine
   Tetradecenoyl Carnitine [extracellular] => Tetradecenoyl Carnitine [cytosol] Closed in the default model.

3231. Intracellular Transport for Benzoyl-Glycine
   hippurate [mitochondria] => hippurate [cytosol] Closed in the default model.

3232. Transport of Hippurate (Benzoylglycine), Extracellular
   hippurate [cytosol] <=> hippurate [extracellular]

3233. Transport of Phenylacetylglycine, Mitochondrial
   phenylacetylglycine [mitochondria] => phenylacetylglycine [cytosol]
   MetaNetX MNXR157011 Closed in the default model.

3234. Transport of phenylacetylglycine
   phenylacetylglycine [cytosol] => phenylacetylglycine [extracellular]
   Evidence: PMID 19072164
   MetaNetX MNXR157011 Closed in the default model.

3235. Transport of Hexanoate (N-C6:0), Mitochondrial
   Hexanoate (N-C6:0) [mitochondria] => Hexanoate (N-C6:0) [cytosol] Closed in the default model.

3236. Transport of Hexanoate (N-C6:0), Extracellular
   Hexanoate (N-C6:0) [cytosol] => Hexanoate (N-C6:0) [extracellular] Closed in the default model.

3237. Transport of Hexanoate (N-C6:0), Peroxisome
   Hexanoate (N-C6:0) [peroxisome] => Hexanoate (N-C6:0) [cytosol] Closed in the default model.

3238. Intracellular Transport of Pacald
   phenylacetaldehyde [cytosol] => phenylacetaldehyde [mitochondria]
   MetaNetX MNXR102312 Closed in the default model.

3239. Transport of Homocystine
   L-Homocystine [cytosol] <=> L-Homocystine [extracellular]

3240. 3-Methoxytyramine Secretion via Secretory Vesicle (ATP Driven)
   3 3-methoxytyramine [cytosol] + 2 ATP [cytosol] + 2 H2O [cytosol] => 2 ADP [cytosol] + 2 H+ [cytosol] + 2 Pi [cytosol] + 3 3-methoxytyramine [extracellular]
   Evidence: PMID 21749716
   MetaNetX MNXR94930

3241. Homocysteine Transport, Extracellular
   homocysteine [extracellular] <=> homocysteine [cytosol]
   Evidence: PMID 21749716
   MetaNetX MNXR100580

3242. Proton Diffusion
   H+ [extracellular] => H+ [cytosol]
   Evidence: PMID 21749716
   Rhea 34982, 34979; MetaNetX MNXR100765 Closed in the default model.

3243. Thiamine Monophosphate Transport (Passive - Red Blood Cell)
   thiamin-P [extracellular] => thiamin-P [cytosol]
   Evidence: PMID 21749716
   MetaNetX MNXR104822 Closed in the default model.

3244. Core4 (Mucin O-Glycan) Export
   core 4 [Golgi apparatus] => core 4 [extracellular]
   Evidence: PMID 25901891 Closed in the default model.

3245. Core5 (Mucin O-Glycan) Export
   core 5 [Golgi apparatus] => core 5 [extracellular]
   Evidence: PMID 25901891 Closed in the default model.

3246. Core7 (Mucin O-Glycan) Export
   core 7 [Golgi apparatus] => core 7 [extracellular]
   Evidence: PMID 25901891 Closed in the default model.

3247. Core8 (Mucin O-Glycan) Export
   core 8 [Golgi apparatus] => core 8 [extracellular]
   Evidence: PMID 25901891 Closed in the default model.

3248. Dst_Antigen (Mucin O-Glycan) Export
   disialyl-T antigen [Golgi apparatus] => disialyl-T antigen [extracellular]
   Evidence: PMID 25901891

3249. De-Fuc Form of Pa6 (W/O Peptide Linkage) Transport, Lysosome to Extracellular
   de-Fuc form of PA6 (wo peptide linkage) [extracellular] => de-Fuc form of PA6 (wo peptide linkage) [cytosol]
   Evidence: PMID 25901891 Closed in the default model.

3250. Stn_Antigen (Mucin O-Glycan) Export
   sialyl-Tn antigen [Golgi apparatus] => sialyl-Tn antigen [extracellular]
   Evidence: PMID 25901891

3251. Transport of F1Alpha, Lysosomal, EC 6.2.1.2
   F1alpha [extracellular] <=> F1alpha [lysosome]

3252. Transport of F1Alpha, Golgi Apparatus
   F1alpha [extracellular] => F1alpha [Golgi apparatus] Closed in the default model.

3253. MAR08259
   F1alpha [Golgi apparatus] => F1alpha [lysosome]
   MetaNetX MNXR99085 Closed in the default model.

3254. Transport of gncore  1, Golgi Apparatus
   glcnac-alpha-1,4-core 1 [Golgi apparatus] => glcnac-alpha-1,4-core 1 [cytosol] Closed in the default model.

3255. Extracellular Transport of gncore  1
   glcnac-alpha-1,4-core 1 [cytosol] => glcnac-alpha-1,4-core 1 [extracellular] Closed in the default model.

3256. Transport of 3-(4-Hydroxyphenyl)Lactate, Mitochondrial
   4-hydroxyphenyllactate [cytosol] + H+ [cytosol] <=> H+ [mitochondria] + 4-hydroxyphenyllactate [mitochondria]

3257. Transport of 3-Hydroxy-Isobutyrate, Mitochondrial
   3-hydroxyisobutyrate [mitochondria] => 3-hydroxyisobutyrate [cytosol]

3258. Transport of 3-Hydroxy-2-Methylpropanoate, Diffusion, EC 3.1.1.4
   3-hydroxyisobutyrate [cytosol] <=> 3-hydroxyisobutyrate [extracellular]

3259. Transport of 3-Hydroxypropionate, Mitochondrial
   hydracrylate [cytosol] <=> hydracrylate [mitochondria]

3260. Transport of N-Acetyl-L-Glutamate, Mitochondrial, EC 6.2.1.2
   N-acetyl-L-glutamate [cytosol] => N-acetyl-L-glutamate [mitochondria] Closed in the default model.

3261. Transport of L-Homoserine, Mitochondrial
   homoserine [mitochondria] => homoserine [cytosol] Closed in the default model.

3262. Transport of Phosphatidyl Glycerol Phosphate, Mitochondrial, EC 6.2.1.2
   PGP-CL pool [mitochondria] => PGP-CL pool [cytosol] Closed in the default model.

3263. Transport of O-Methylhippurate, Extracellular
   O-methylhippurate [cytosol] <=> O-methylhippurate [extracellular]
   Evidence: PMID 4436409

3264. Transport of Prostaglandin E2, Mitochondrial
   prostaglandin E2 [mitochondria] => prostaglandin E2 [cytosol]
   Rhea 50987, 50984 Closed in the default model.

3265. Transport of 5Alpha-Cholest-7-En-3Beta-Ol, Endoplasmatic Reticulum
   lathosterol [cytosol] <=> lathosterol [endoplasmic reticulum]

3266. Transport of Phosphatidylglycerol, Endoplasmatic Reticulum
   PG-CL pool [mitochondria] => PG-CL pool [cytosol] Closed in the default model.

3267. Phosphatidylglycerol Transport, EC 3.1.3.18
   PG-CL pool [extracellular] <=> PG-CL pool [cytosol]
   Evidence: PMID 2164460, 6290284
   MetaNetX MNXR102544

3268. Phosphatidylglycerol Transport by ABCa3
   ATP [cytosol] + H2O [cytosol] + PG-CL pool [cytosol] => ADP [cytosol] + H+ [cytosol] + Pi [cytosol] + PG-CL pool [extracellular]
   Genes: ABCA3 Closed in the default model.

3269. Transport of Phosphorylase-Limit Dextrin
   glycogenin G4G4 [cytosol] <=> glycogenin G4G4 [extracellular]

3270. Transport of 3Alpha, 7Alpha-Dihydroxy-5Beta-Cholestanate, Active Transport
   3alpha,7alpha-dihydroxy-5beta-cholestanate [cytosol] + ATP [cytosol] + H2O [cytosol] => ADP [cytosol] + H+ [cytosol] + Pi [cytosol] + 3alpha,7alpha-dihydroxy-5beta-cholestanate [extracellular]
   Genes: ABCB11 or ABCC3 or ABCC11
   Evidence: PMID 19498215 Closed in the default model.

3271. Transport of 3Alpha, 7Alpha-Dihydroxy-5Beta-Cholestanate, Sodium Symport
   3alpha,7alpha-dihydroxy-5beta-cholestanate [cytosol] + Na+ [cytosol] <=> Na+ [extracellular] + 3alpha,7alpha-dihydroxy-5beta-cholestanate [extracellular]
   Genes: SLC10A1
   Evidence: PMID 19498215

3272. Transport of 3Alpha, 7Alpha, 12Alpha-Trihydroxy-5Beta-Cholestanoate, Active Transport
   3alpha,7alpha,12alpha-trihydroxy-5beta-cholestanate [cytosol] + ATP [cytosol] + H2O [cytosol] => ADP [cytosol] + H+ [cytosol] + Pi [cytosol] + 3alpha,7alpha,12alpha-trihydroxy-5beta-cholestanate [extracellular]
   Genes: ABCB11 or ABCC3 or ABCC11
   Evidence: PMID 19498215 Closed in the default model.

3273. Transport of 3Alpha, 7Alpha, 12Alpha-Trihydroxy-5Beta-Cholestanoate, Sodium Symport
   3alpha,7alpha,12alpha-trihydroxy-5beta-cholestanate [cytosol] + Na+ [cytosol] <=> Na+ [extracellular] + 3alpha,7alpha,12alpha-trihydroxy-5beta-cholestanate [extracellular]
   Genes: SLC10A1
   Evidence: PMID 19498215

3274. Transport of 5Beta-Cholestane-3Alpha, 7Alpha, 26-Triol, Active Transport
   5beta-cholestane-3alpha,7alpha,26-triol [cytosol] + ATP [cytosol] + H2O [cytosol] => ADP [cytosol] + H+ [cytosol] + Pi [cytosol] + 5beta-cholestane-3alpha,7alpha,26-triol [extracellular]
   Genes: ABCB11 or ABCC3 or ABCC11
   Evidence: PMID 19498215 Closed in the default model.

3275. Transport of 5Beta-Cholestane-3Alpha, 7Alpha, 26-Triol, Sodium Symport
   5beta-cholestane-3alpha,7alpha,26-triol [cytosol] + Na+ [cytosol] => Na+ [extracellular] + 5beta-cholestane-3alpha,7alpha,26-triol [extracellular]
   Genes: SLC10A1
   Evidence: PMID 19498215 Closed in the default model.

3276. Transport of 7-Ketolithocholate, Active Transport
   ATP [cytosol] + H2O [cytosol] + 7-Ketolithocholate [cytosol] => ADP [cytosol] + H+ [cytosol] + Pi [cytosol] + 7-Ketolithocholate [extracellular]
   Genes: ABCB11 or ABCC3 or ABCC11
   Evidence: PMID 19498215 Closed in the default model.

3277. Transport of 7-Ketolithocholate, Sodium Symport
   Na+ [cytosol] + 7-Ketolithocholate [cytosol] => Na+ [extracellular] + 7-Ketolithocholate [extracellular]
   Genes: SLC10A1
   Evidence: PMID 19498215 Closed in the default model.

3278. Transport of Glycylleucine by the Apical Pept1 Amino Acid Transporters
   H+ [extracellular] + Glycylleucine [extracellular] => H+ [cytosol] + Glycylleucine [cytosol]
   Genes: SLC15A1
   Evidence: PMID 7858848, 14965252, 14977407, 10330047
   MetaNetX MNXR100350 Closed in the default model.

3279. Hydrolysis of Glycylleucine
   H2O + Glycylleucine => glycine + leucine  (cytosol)
   Genes: DPEP1 or CNDP2
   Evidence: PMID 4074331, 964683
   MetaNetX MNXR100349 Closed in the default model.

3280. Transport of Phenylpyruvate via Proton Symport
   H+ [extracellular] + phenylpyruvate [extracellular] <=> H+ [cytosol] + phenylpyruvate [cytosol]
   Genes: SLC16A7 or SLC16A3 or SLC16A1
   Evidence: PMID 4418160

3281. Transport of Phenylpyruvate via Proton Symport, Mitochondrial
   H+ [mitochondria] + phenylpyruvate [mitochondria] <=> H+ [cytosol] + phenylpyruvate [cytosol]
   Genes: MPC1 and MPC2
   Evidence: PMID 22883228, 25748677

3282. Transport 3-Methoxy-4-Hydroxymandelate, Extracellular
   vanillylmandelate [cytosol] => vanillylmandelate [extracellular]
   Evidence: PMID 15317907

3283. Transport of Glyoxylate, Extracellular
   glyoxalate [cytosol] => glyoxalate [extracellular]
   Evidence: PMID 17055076, 23966945
   MetaNetX MNXR100306

3284. 2-Methylbutyrylglycine Transport, Mitochondrial
   2-methylbutyrylglycine [mitochondria] => 2-methylbutyrylglycine [cytosol] Closed in the default model.

3285. 3-Methyl-Crotonyl-Glycine Transport, Mitochondrial
   3-methylcrotonoylglycine [mitochondria] => 3-methylcrotonoylglycine [cytosol] Closed in the default model.

3286. Isovalerylglycine Transport, Mitochondrial
   isovalerylglycine [mitochondria] => isovalerylglycine [cytosol]

3287. Transport of N-Acetyl-Tyrosine into Cytosol
   N-Acetyl-Tyrosine [mitochondria] => N-Acetyl-Tyrosine [cytosol]
   Evidence: PMID 7705801, 2507878, 11005799 Closed in the default model.

3288. Secretion of N-Acetyl-Tyrosine
   N-Acetyl-Tyrosine [cytosol] => N-Acetyl-Tyrosine [extracellular]
   Evidence: PMID 7705801, 2507878, 11005799 Closed in the default model.

3289. Transport of Succinylacetone
   Succinylacetone [cytosol] => Succinylacetone [extracellular]

3290. Transport of Acetyl-Vanilalanine
   N-Acetylvanilalanine [mitochondria] => N-Acetylvanilalanine [cytosol] Closed in the default model.

3291. Secretion of Acetyl-Vanilalanine
   N-Acetylvanilalanine [cytosol] => N-Acetylvanilalanine [extracellular] Closed in the default model.

3292. Secretion of Vanil-Lactate
   Vanil-Lactate [cytosol] => Vanil-Lactate [extracellular]

3293. Transport of 2-Hydroxy-3-Methyl-Valerate
   2-Hydroxy-3-Methyl-Valerate [cytosol] => 2-Hydroxy-3-Methyl-Valerate [extracellular] Closed in the default model.

3294. Transport of 2-Hydroxy-Isovalerate
   2-Hydroxy-Isovalerate [cytosol] <=> 2-Hydroxy-Isovalerate [extracellular]

3295. Transport of 2-Methyl-3-Hydroxy-Butyrate, Mitochondrial
   2-Methyl-3-Hydroxy-Butyrate [mitochondria] => 2-Methyl-3-Hydroxy-Butyrate [cytosol] Closed in the default model.

3296. Transport of 2-Methyl-3-Hydroxy-Butyrate, Extracellular
   2-Methyl-3-Hydroxy-Butyrate [cytosol] => 2-Methyl-3-Hydroxy-Butyrate [extracellular] Closed in the default model.

3297. Transport of 2-Methyl-3-Oxo-Valerate, Mitochondrial
   2-Methyl-3-Oxo-Valerate [mitochondria] => 2-Methyl-3-Oxo-Valerate [cytosol]

3298. Transport of 2-Methyl-3-Hydroxy-Valerate
   2-Methyl-3-Hydroxy-Valerate [cytosol] => 2-Methyl-3-Hydroxy-Valerate [extracellular]

3299. Transport of 3-Hydroxy-3-Methyl-Glutarate
   3-Hydroxy-3-Methyl-Glutarate [cytosol] => 3-Hydroxy-3-Methyl-Glutarate [extracellular]

3300. Transport of 3-Methyl-Glutaconate, Mitochondrial
   3-Methyl-Glutaconate [mitochondria] => 3-Methyl-Glutaconate [cytosol] Closed in the default model.

3301. Transport of 3-Methyl-Glutaconate, Extracellular
   3-Methyl-Glutaconate [cytosol] => 3-Methyl-Glutaconate [extracellular] Closed in the default model.

3302. Transport of 3-Methyl-Glutarate
   3-Methyl-Glutarate [cytosol] => 3-Methyl-Glutarate [extracellular] Closed in the default model.

3303. Transport of Propionyl-Glycine, Mitochondrial
   Propionyl-Glycine [mitochondria] => Propionyl-Glycine [cytosol] Closed in the default model.

3304. Transport of Propionyl-Glycine, Extracellular
   Propionyl-Glycine [cytosol] => Propionyl-Glycine [extracellular] Closed in the default model.

3305. Transport of Mevalonate-Lactone
   Mevalonate-Lactone [cytosol] => Mevalonate-Lactone [extracellular]
   Evidence: PMID 11522061 Closed in the default model.

3306. Transport of Tiglylglycine, Mitochondrial
   Tiglyl Glycine [mitochondria] => Tiglyl Glycine [cytosol] Closed in the default model.

3307. Transport of Tiglylglycine, Extracellular
   Tiglyl Glycine [cytosol] => Tiglyl Glycine [extracellular] Closed in the default model.

3308. Transport of 3-Hydroxy-Glutarate, Mitochondrial
   3-Hydroxy-Glutarate [mitochondria] => 3-Hydroxy-Glutarate [cytosol]
   Evidence: PMID 16573641, 18348873, 16111821

3309. Transport of 3-Hydroxy-Glutarate, Extracellular
   3-Hydroxy-Glutarate [cytosol] => 3-Hydroxy-Glutarate [extracellular]
   Evidence: PMID 16573641, 18348873, 16111821 Closed in the default model.

3310. Transport of Glutaconate, Mitochondrial
   Glutaconate [mitochondria] => Glutaconate [cytosol]
   Evidence: PMID 15922108 Closed in the default model.

3311. Transport of Glutaconate, Extracellular
   Glutaconate [cytosol] => Glutaconate [extracellular]
   Evidence: PMID 15922108 Closed in the default model.

3312. Transport of 3-Hydroxy-Isovalerate, Mitochondrial
   3-Hydroxyisovaleric Acid [mitochondria] => 3-Hydroxyisovaleric Acid [cytosol]
   Evidence: PMID 4684367, 7116632 Closed in the default model.

3313. Transport of 3-Hydroxy-Isovalerate, Extracellular
   3-Hydroxyisovaleric Acid [cytosol] => 3-Hydroxyisovaleric Acid [extracellular]
   Evidence: PMID 4684367, 7116632 Closed in the default model.

3314. Transport of 3-Hydroxy-Adipate, Peroxisomal
   3-Hydroxy-Adipate [peroxisome] => 3-Hydroxy-Adipate [cytosol]
   Evidence: PMID 2739576

3315. Transport of 3-Hydroxy-Adipate, Extracellular
   3-Hydroxy-Adipate [cytosol] => 3-Hydroxy-Adipate [extracellular]
   Evidence: PMID 2739576

3316. Transportof 3-Hydroxy-Sebacic Acid, Peroxisomal
   3-Hydroxy-Sebacic Acid [peroxisome] => 3-Hydroxy-Sebacic Acid [cytosol]
   Evidence: PMID 8295400, 14708889, 1444166

3317. Transport of 3-Hydroxy-Sebacic Acid, Extracellular, EC 2.3.1.1
   3-Hydroxy-Sebacic Acid [cytosol] => 3-Hydroxy-Sebacic Acid [extracellular]
   Evidence: PMID 8295400, 14708889, 1444166

3318. Transport of 3-Hydoxy-Suberic Acid, Peroxisomal
   3-Hydoxy-Suberic Acid [peroxisome] => 3-Hydoxy-Suberic Acid [cytosol]
   Evidence: PMID 2001377

3319. Transport of 3-Hydoxy-Suberic Acid, Extracellular
   3-Hydoxy-Suberic Acid [cytosol] => 3-Hydoxy-Suberic Acid [extracellular]
   Evidence: PMID 2001377

3320. Transport of 5-Hydroxy-Hexanoate, Extracellular, EC 2.6.1.2
   5-Hydroxyhexanoic Acid [cytosol] => 5-Hydroxyhexanoic Acid [extracellular]
   Evidence: PMID 8371066 Closed in the default model.

3321. Transport of 7-Hydroxy-Octanoate, Extracellular
   7-Hydroxy-Octanoate [cytosol] => 7-Hydroxy-Octanoate [extracellular]
   Evidence: PMID 8799296, 2094705 Closed in the default model.

3322. Transport of Ethylmalonic Acid
   Ethylmalonic Acid [cytosol] => Ethylmalonic Acid [extracellular]
   Evidence: PMID 500826, 8283379, 22133302, 8725270 Closed in the default model.

3323. Transport of Hexanoyl-Glycine
   Hexanoyl-Glycine [cytosol] => Hexanoyl-Glycine [extracellular]
   Evidence: PMID 500826, 8283379, 22133302, 8725270 Closed in the default model.

3324. Transport of Methyl-Succinate
   Methyl-Succinate [cytosol] => Methyl-Succinate [extracellular]
   Evidence: PMID 8799296, 2094705 Closed in the default model.

3325. Transport of Suberyl-Glycine
   Suberyl-Glycine [cytosol] => Suberyl-Glycine [extracellular]
   Evidence: PMID 2775902, 947635 Closed in the default model.

3326. Transport of 4-Hydroxy-Butyrate, Mitochondrial
   4-Hydroxy-Butyrate [mitochondria] => 4-Hydroxy-Butyrate [cytosol]
   Evidence: PMID 9553943, 3126356

3327. Transport of 4-Hydroxy-Butyrate, Extracellular
   4-Hydroxy-Butyrate [cytosol] => 4-Hydroxy-Butyrate [extracellular]
   Evidence: PMID 9553943, 3126356

3328. 1-Alkyl 2-Acylglycerol 3-Phosphocholine Transport, EC 3.6.3.44, 3.6.3.1
   1-alkyl-2-lysoglycerol-3-phosphocholine [cytosol] + ATP [cytosol] + H2O [cytosol] => 1-alkyl-2-lysoglycerol-3-phosphocholine [extracellular] + ADP [cytosol] + H+ [cytosol] + Pi [cytosol]
   Genes: ABCB4 or ATP8B1 or ATP8B2 or ABCA1 or ATP10A
   Evidence: PMID 9070263, 11355874, 25947375

3329. Transport of 1-Alkyl 2-Acteylglycerol 3-Phosphocholine, EC 3.6.3.44, 3.6.3.1
   2-acetyl-1-alkyl-sn-glycero-3-phosphocholine [cytosol] + ATP [cytosol] + H2O [cytosol] => 2-acetyl-1-alkyl-sn-glycero-3-phosphocholine [extracellular] + ADP [cytosol] + H+ [cytosol] + Pi [cytosol]
   Genes: ABCB4 or ATP8B1 or ATP8B2 or ABCA1 or ATP10A
   Evidence: PMID 9070263, 11355874, 25947375

3330. Transport of Sphingomyeline
   SM pool [cytosol] => SM pool [extracellular] Closed in the default model.

3331. Extracellular Transport of Digalactosylceramidesulfate, Active Transport, EC 3.6.3.44
   ATP [cytosol] + digalactosylceramidesulfate [cytosol] + H2O [cytosol] => ADP [cytosol] + digalactosylceramidesulfate [extracellular] + H+ [cytosol] + Pi [cytosol]
   Genes: ABCB1 or ABCC1

3332. Extracellular Transport of Sphingomyeline, Active Transport, EC 3.6.3.44
   ATP [cytosol] + H2O [cytosol] + SM pool [cytosol] => ADP [cytosol] + H+ [cytosol] + Pi [cytosol] + SM pool [extracellular]
   Genes: ABCB1 or ABCC1

3333. Transport of 2-Hydroxy-Glutarate, Extracellular
   2-Hydroxy-Glutarate [cytosol] => 2-Hydroxy-Glutarate [extracellular]
   Evidence: PMID 16573641 Closed in the default model.

3334. Transport of Glutarate, Extracellular
   Glutarate [cytosol] => Glutarate [extracellular] Closed in the default model.

3335. Transport of 7Z, 10Z-Hexadecadienoic Acid into Cytosol
   7Z,10Z-Hexadecadienoic Acid [mitochondria] + H+ [inner mitochondria] => H+ [mitochondria] + 7Z,10Z-Hexadecadienoic Acid [cytosol]
   Genes: UCP1
   Evidence: PMID 20388489, 18628202, 11446442, 10428973

3336. Transport of 7Z, 10Z-Hexadecadienoic Acid into Extracellular Space
   ATP [cytosol] + H2O [cytosol] + 7Z,10Z-Hexadecadienoic Acid [cytosol] => ADP [cytosol] + H+ [cytosol] + Pi [cytosol] + 7Z,10Z-Hexadecadienoic Acid [extracellular]
   Evidence: PMID 24653705, 9831619, 5555776, 23104810

3337. Transport of 7, 10, 13-Hexadecatrienoic Acid into Cytosol
   (Z,Z,Z)-7,10,13-Hexadecatrienoic Acid [mitochondria] + H+ [inner mitochondria] => H+ [mitochondria] + (Z,Z,Z)-7,10,13-Hexadecatrienoic Acid [cytosol]
   Genes: UCP1
   Evidence: PMID 20388489, 18628202, 11446442, 10428973

3338. Transport of 7, 10, 13-Hexadecatrienoic Acid into Extracellular Space
   ATP [cytosol] + H2O [cytosol] + (Z,Z,Z)-7,10,13-Hexadecatrienoic Acid [cytosol] => ADP [cytosol] + H+ [cytosol] + Pi [cytosol] + (Z,Z,Z)-7,10,13-Hexadecatrienoic Acid [extracellular]
   Evidence: PMID 24653705, 9831619, 5555776, 23104810

3339. Transport of Trans-Delta-2-Heptadecanoic Acid, Mitochondrial
   Trans-Delta-2-Heptadecanoic Acid [mitochondria] + H+ [inner mitochondria] => H+ [mitochondria] + Trans-Delta-2-Heptadecanoic Acid [cytosol]
   Genes: UCP1
   Evidence: PMID 20388489, 18628202, 11446442, 10428973

3340. Transport of Trans-Delta-2-Heptadecanoic Acid, Extracellular
   ATP [cytosol] + H2O [cytosol] + Trans-Delta-2-Heptadecanoic Acid [cytosol] => ADP [cytosol] + H+ [cytosol] + Pi [cytosol] + Trans-Delta-2-Heptadecanoic Acid [extracellular]
   Evidence: PMID 24653705, 9831619, 5555776, 23104810

3341. Transport of Trans, Cis, Cis-2, 11, 14-Eicosatrienoic Acid
   ATP [cytosol] + H2O [cytosol] + Trans,Cis,Cis-2,11,14-Eicosatrienoic Acid [cytosol] => ADP [cytosol] + H+ [cytosol] + Pi [cytosol] + Trans,Cis,Cis-2,11,14-Eicosatrienoic Acid [extracellular] Closed in the default model.

3342. Transport of 5, 8, 11, 14, 17-Eicosapentenoic Acid, Mitochondrial
   5,8,11,14,17-Eicosapentenoic Acid [mitochondria] + H+ [inner mitochondria] => H+ [mitochondria] + 5,8,11,14,17-Eicosapentenoic Acid [cytosol]
   Genes: UCP1
   Evidence: PMID 20388489, 18628202, 11446442, 10428973

3343. Transport of 5, 8, 11, 14, 17-Eicosapentenoic Acid, Extracellular Space
   ATP [cytosol] + H2O [cytosol] + 5,8,11,14,17-Eicosapentenoic Acid [cytosol] => ADP [cytosol] + H+ [cytosol] + Pi [cytosol] + 5,8,11,14,17-Eicosapentenoic Acid [extracellular]
   Evidence: PMID 24653705, 9831619, 5555776, 23104810

3344. Transport of Androst-4-Ene-3, 17-Dione, Extracellular
   4-androstene-3,17-dione [cytosol] + ATP [cytosol] + H2O [cytosol] => ADP [cytosol] + H+ [cytosol] + Pi [cytosol] + 4-androstene-3,17-dione [extracellular]
   Genes: ABCB1
   Evidence: PMID 15290871

3345. Transport of 5Alpha-Androstane-3Alpha, 17Beta-Diol, Extracellular
   5alpha-androstane-3alpha,17beta-diol [cytosol] + ATP [cytosol] + H2O [cytosol] => ADP [cytosol] + H+ [cytosol] + Pi [cytosol] + 5alpha-androstane-3alpha,17beta-diol [extracellular]
   Genes: ABCB1
   Evidence: PMID 15290871

3346. Transport of 2-Hydroxyestradiol-17Beta, Extracellular
   2-hydroxyestradiol-17beta [cytosol] + ATP [cytosol] + H2O [cytosol] => ADP [cytosol] + H+ [cytosol] + Pi [cytosol] + 2-hydroxyestradiol-17beta [extracellular]
   Genes: ABCB1
   Evidence: PMID 15290871

3347. Transport of 2-Methoxyestrone, Extracellular
   2-methoxyestrone [cytosol] + ATP [cytosol] + H2O [cytosol] => ADP [cytosol] + H+ [cytosol] + Pi [cytosol] + 2-methoxyestrone [extracellular]
   Genes: ABCB1
   Evidence: PMID 15290871

3348. Transport of 2-Methoxyestradiol-17Beta, Extracellular
   2-methoxyestradiol-17beta [cytosol] + ATP [cytosol] + H2O [cytosol] => ADP [cytosol] + H+ [cytosol] + Pi [cytosol] + 2-methoxyestradiol-17beta [extracellular]
   Genes: ABCB1
   Evidence: PMID 15290871

3349. Transport of 21-Hydroxyallopregnanolone, Extracellular
   21-hydroxyallopregnanolone [cytosol] + ATP [cytosol] + H2O [cytosol] => ADP [cytosol] + H+ [cytosol] + Pi [cytosol] + 21-hydroxyallopregnanolone [extracellular]
   Genes: ABCB1
   Evidence: PMID 15290871

3350. Transport of 11-Deoxycortisol, Extracellular
   11-deoxycortisol [cytosol] + ATP [cytosol] + H2O [cytosol] => ADP [cytosol] + H+ [cytosol] + Pi [cytosol] + 11-deoxycortisol [extracellular]
   Genes: ABCB1
   Evidence: PMID 15290871

3351. Transport of 11-Deoxycorticosterone, Extracellular
   11-deoxycorticosterone [cytosol] + ATP [cytosol] + H2O [cytosol] => ADP [cytosol] + H+ [cytosol] + Pi [cytosol] + 11-deoxycorticosterone [extracellular]
   Genes: ABCB1
   Evidence: PMID 15290871

3352. Transport of Pregnenolone, Extracellular
   ATP [cytosol] + H2O [cytosol] + pregnenolone [cytosol] => ADP [cytosol] + H+ [cytosol] + Pi [cytosol] + pregnenolone [extracellular]
   Genes: ABCB1
   Evidence: PMID 15290871

3353. Transport of Allopregnanolone, Extracellular
   allopregnanolone [cytosol] + ATP [cytosol] + H2O [cytosol] => ADP [cytosol] + H+ [cytosol] + Pi [cytosol] + allopregnanolone [extracellular]
   Genes: ABCB1
   Evidence: PMID 15290871

3354. Transport of 17Alpha-Hydroxyprogesterone, Extracellular
   17alpha-hydroxyprogesterone [cytosol] + ATP [cytosol] + H2O [cytosol] => ADP [cytosol] + H+ [cytosol] + Pi [cytosol] + 17alpha-hydroxyprogesterone [extracellular]
   Genes: ABCB1
   Evidence: PMID 15290871

3355. Transport of 17Alpha-Hydroxypregnenolone, Extracellular
   17alpha-hydroxypregnenolone [cytosol] + ATP [cytosol] + H2O [cytosol] => ADP [cytosol] + H+ [cytosol] + Pi [cytosol] + 17alpha-hydroxypregnenolone [extracellular]
   Genes: ABCB1
   Evidence: PMID 15290871